Pathway: Biosynthesis of secondary metabolites - Blautia parvula (part 2 of 2)
KEGG pathway blar01110
Organism: Blautia parvula (Prokaryotes > Bacteria > Clostridia > Blautia)
Genes are placed on KEGG's reference pathway by orthology. The organism may not use every step.

## Further reactions
  Glycerone phosphate <=> sn-Glycerol 1-phosphate. sn-Glycerol 1-phosphate + NADP+ <=> Glycerone phosphate + NADPH + H+ (R05680, EC 1.1.1.261). Catalysed by glycerol-1-phosphate dehydrogenase [NAD(P)+]: LC508_04460, LC508_19450, LC508_19460.
  Pyruvate <=> Phosphoenolpyruvate. ATP + Pyruvate <=> ADP + Phosphoenolpyruvate (R00200, EC 2.7.1.40). Catalysed by pyruvate kinase: pyk (LC508_10030).
  Pyruvate <=> Acetyl-CoA. 2 Reduced ferredoxin + Acetyl-CoA + CO2 + 2 H+ <=> 2 Oxidized ferredoxin + Pyruvate + CoA (R01196, EC 1.2.7.1, 1.2.7.11). Catalysed by pyruvate ferredoxin oxidoreductase alpha subunit: LC508_13830; pyruvate ferredoxin oxidoreductase gamma subunit: LC508_13835; 2-oxoglutarate/2-oxoacid ferredoxin oxidoreductase subunit alpha: vorB (LC508_10585), vorB (LC508_25345); 2-oxoglutarate/2-oxoacid ferredoxin oxidoreductase subunit beta: LC508_06500, LC508_10580, LC508_25350; pyruvate-ferredoxin/flavodoxin oxidoreductase: nifJ (LC508_27695).
  4-Coumarate <=> 4-Hydroxystyrene. 4-Coumarate <=> 4-Hydroxystyrene + CO2 (R02952, EC 4.1.1.102). Catalysed by flavin prenyltransferase: LC508_26090.
  L-Tyrosine <=> 3-(4-Hydroxyphenyl)pyruvate. L-Tyrosine + 2-Oxoglutarate <=> 3-(4-Hydroxyphenyl)pyruvate + L-Glutamate (R00734, EC 2.6.1.1, 2.6.1.9). Catalysed by histidinol-phosphate aminotransferase: hisC; aspartate aminotransferase: LC508_23735.
  Dimethylallyl diphosphate <=> tRNA containing 6-isopentenyladenosine. Dimethylallyl diphosphate + tRNA adenine <=> Diphosphate + tRNA containing 6-isopentenyladenosine (R01122, EC 2.5.1.75). Catalysed by tRNA dimethylallyltransferase: miaA (LC508_05040).
  Dimethylallyl diphosphate <=> 1-Hydroxy-2-methyl-2-butenyl 4-diphosphate. Dimethylallyl diphosphate + 2 Oxidized ferredoxin + H2O <=> 1-Hydroxy-2-methyl-2-butenyl 4-diphosphate + 2 Reduced ferredoxin + 2 H+ (R08210, EC 1.17.7.4). Catalysed by 4-hydroxy-3-methylbut-2-en-1-yl diphosphate reductase: ispH.
  L-Valine <=> 3-Methyl-2-oxobutanoic acid. L-Valine + Pyruvate <=> 3-Methyl-2-oxobutanoic acid + L-Alanine (R01215, EC 2.6.1.66). Catalysed by alanine-synthesizing transaminase: LC508_27280.
  2-Oxoglutarate <=> Succinyl-CoA. 2 Reduced ferredoxin + Succinyl-CoA + CO2 + 2 H+ <=> 2 Oxidized ferredoxin + 2-Oxoglutarate + CoA (R01197, EC 1.2.7.11, 1.2.7.3). Catalysed by 2-oxoglutarate/2-oxoacid ferredoxin oxidoreductase subunit alpha: vorB; 2-oxoglutarate/2-oxoacid ferredoxin oxidoreductase subunit beta: LC508_06500, LC508_10580, LC508_25350; 2-oxoglutarate ferredoxin oxidoreductase subunit delta: LC508_25340; 2-oxoglutarate ferredoxin oxidoreductase subunit gamma: LC508_06495, LC508_10575, LC508_25355.
  L-Glutamate <=> 2-Oxoglutarate. 2 L-Glutamate + NADP+ <=> L-Glutamine + 2-Oxoglutarate + NADPH + H+ (R00114, EC 1.4.1.13). Catalysed by glutamate synthase (NADPH) small chain: gltA (LC508_05430), LC508_20235.
  L-Glutamate <=> L-Glutamyl 5-phosphate. ATP + L-Glutamate <=> ADP + L-Glutamyl 5-phosphate (R00239, EC 2.7.2.11). Catalysed by glutamate 5-kinase: proB (LC508_05065).
  L-Glutamate <=> N-Acetyl-L-glutamate. Acetyl-CoA + L-Glutamate <=> CoA + N-Acetyl-L-glutamate (R00259, EC 2.3.1.1). Catalysed by glutamate N-acetyltransferase / amino-acid N-acetyltransferase: argJ (LC508_11305).
  N-Acetyl-L-glutamate <=> N-Acetyl-L-glutamate 5-phosphate. ATP + N-Acetyl-L-glutamate <=> ADP + N-Acetyl-L-glutamate 5-phosphate (R02649, EC 2.7.2.8). Catalysed by acetylglutamate kinase: argB (LC508_11300).
  Uroporphyrinogen I <=> Coproporphyrinogen I. Uroporphyrinogen I <=> Coproporphyrinogen I + 4 CO2 (R04972, EC 4.1.1.37). Catalysed by uroporphyrinogen decarboxylase: LC508_11250.
  3-Phospho-D-glycerate <=> 3-Phospho-D-glyceroyl phosphate. ATP + 3-Phospho-D-glycerate <=> ADP + 3-Phospho-D-glyceroyl phosphate (R01512, EC 2.7.2.3). Catalysed by phosphoglycerate kinase: LC508_01005.
  3-Phospho-D-glycerate <=> 3-Phosphonooxypyruvate. 3-Phospho-D-glycerate + NAD+ <=> 3-Phosphonooxypyruvate + NADH + H+ (R01513, EC 1.1.1.95). Catalysed by D-3-phosphoglycerate dehydrogenase / 2-oxoglutarate reductase: LC508_01260, LC508_06780, LC508_15055.
  L-Serine <=> Pyruvate. L-Serine <=> Pyruvate + Ammonia (R00220, EC 4.3.1.17, 4.3.1.19). Catalysed by L-serine dehydratase: sdaAB (LC508_01200), sdaAA (LC508_01205); threonine dehydratase: ilvA (LC508_02315).
  O-Phospho-L-serine <=> 3-Phosphonooxypyruvate. O-Phospho-L-serine + 2-Oxoglutarate <=> 3-Phosphonooxypyruvate + L-Glutamate (R04173, EC 2.6.1.52). Catalysed by phosphoserine aminotransferase: serC (LC508_01255).
  L-Cystathionine <=> L-Homocysteine. L-Cystathionine + H2O <=> L-Homocysteine + Ammonia + Pyruvate (R01286, EC 4.4.1.13). Catalysed by cysteine-S-conjugate beta-lyase: LC508_19135.
  L-Homocysteine <=> L-Methionine. 5-Methyltetrahydrofolate + L-Homocysteine <=> Tetrahydrofolate + L-Methionine (R00946, EC 2.1.1.13). Catalysed by 5-methyltetrahydrofolate--homocysteine methyltransferase: LC508_27405.
  2-(2'-Methylthio)ethylmalic acid <=> 3-(2'-Methylthio)ethylmalic acid (R08620, EC 4.2.1.170). Catalysed by 3-isopropylmalate/(R)-2-methylmalate dehydratase large subunit: leuC.
  2-Oxo-5-methylthiopentanoic acid <=> Homomethionine. 2-Oxo-5-methylthiopentanoic acid + L-Amino acid <=> Homomethionine + 2-Oxo acid (R08622, EC 2.6.1.-). Catalysed by branched-chain amino acid aminotransferase: LC508_13315.
  D-Glycerate <=> 2-Phospho-D-glycerate. D-Glycerate + ATP <=> 2-Phospho-D-glycerate + ADP (R08572, EC 2.7.1.165). Catalysed by glycerate 2-kinase: LC508_11875.
  2-Phospho-D-glycerate <=> Phosphoenolpyruvate. 2-Phospho-D-glycerate <=> Phosphoenolpyruvate + H2O (R00658, EC 4.2.1.11). Catalysed by enolase 1/2/3: eno (LC508_01090).
  2-Phospho-D-glycerate <=> 3-Phospho-D-glycerate (R01518, EC 5.4.2.12). Catalysed by 2,3-bisphosphoglycerate-independent phosphoglycerate mutase: gpmI (LC508_01040); 2,3-bisphosphoglycerate-independent phosphoglycerate mutase: LC508_23280.
  Ammonia <=> Carbamoyl phosphate. ATP + Ammonia + HCO3- <=> ADP + Carbamoyl phosphate + H2O (R00150, EC 2.7.2.2). Catalysed by carbamate kinase: arcC (LC508_10195), LC508_26960.
  Ammonia <=> L-Glutamine. L-Glutamine + H2O <=> L-Glutamate + Ammonia (R00256, EC 3.5.1.2, 6.3.5.5). Catalysed by glutaminase: glsA (LC508_07985); carbamoyl-phosphate synthase large subunit: carB; carbamoyl-phosphate synthase small subunit: LC508_26925.
  L-Proline <=> (S)-1-Pyrroline-5-carboxylate. L-Proline + NAD+ <=> (S)-1-Pyrroline-5-carboxylate + NADH + H+ (R01248, EC 1.5.1.2). Catalysed by pyrroline-5-carboxylate reductase: proC (LC508_08790).
  L-Proline <=> (S)-1-Pyrroline-5-carboxylate. L-Proline + NADP+ <=> (S)-1-Pyrroline-5-carboxylate + NADPH + H+ (R01251, EC 1.5.1.2). Catalysed by pyrroline-5-carboxylate reductase: proC.
  ATP + Glycerol <=> ADP + sn-Glycerol 3-phosphate (R00847, EC 2.7.1.30). Catalysed by glycerol kinase: glpK (LC508_01990), glpK (LC508_25875).
  Links Glycerol and Glycerone. Glycerol + NAD+ <=> Glycerone + NADH + H+ (R01034, EC 1.1.1.6). Catalysed by glycerol dehydrogenase: LC508_04605.
  Links D-Glyceraldehyde and D-Glycerate. D-Glyceraldehyde + NAD+ + H2O <=> D-Glycerate + NADH + H+ (R01752, EC 1.2.1.3). Catalysed by aldehyde dehydrogenase (NAD+): LC508_07505.
  CDP-diacylglycerol <=> Phosphatidylserine. CDP-diacylglycerol + L-Serine <=> CMP + Phosphatidylserine (R01800, EC 2.7.8.8). Catalysed by CDP-diacylglycerol---serine O-phosphatidyltransferase: LC508_12790, LC508_27865.
  Phosphatidylserine <=> Phosphatidylethanolamine. Phosphatidylserine <=> Phosphatidylethanolamine + CO2 (R02055, EC 4.1.1.65). Catalysed by phosphatidylserine decarboxylase: LC508_27870.
  Phosphatidate <=> CDP-diacylglycerol. CTP + Phosphatidate <=> Diphosphate + CDP-diacylglycerol (R01799, EC 2.7.7.41). Catalysed by phosphatidate cytidylyltransferase: LC508_01715.
  Phosphatidate <=> 1-Acyl-sn-glycerol 3-phosphate. Phosphatidate + CoA <=> 1-Acyl-sn-glycerol 3-phosphate + Acyl-CoA (R02241, EC 2.3.1.51). Catalysed by 1-acyl-sn-glycerol-3-phosphate acyltransferase: LC508_15780, LC508_19675.
  1,2-Diacyl-sn-glycerol <=> Phosphatidate. ATP + 1,2-Diacyl-sn-glycerol <=> ADP + Phosphatidate (R02240, EC 2.7.1.107). Catalysed by diacylglycerol kinase (ATP): LC508_14020.
  L-Glutamate 5-semialdehyde <=> L-Glutamyl 5-phosphate. L-Glutamate 5-semialdehyde + Orthophosphate + NADP+ <=> L-Glutamyl 5-phosphate + NADPH + H+ (R03313, EC 1.2.1.41). Catalysed by glutamate-5-semialdehyde dehydrogenase: LC508_24780.
  N-Acetyl-L-glutamate 5-semialdehyde <=> N-Acetyl-L-glutamate 5-phosphate. N-Acetyl-L-glutamate 5-semialdehyde + Orthophosphate + NADP+ <=> N-Acetyl-L-glutamate 5-phosphate + NADPH + H+ (R03443, EC 1.2.1.38). Catalysed by N-acetyl-gamma-glutamyl-phosphate reductase: argC (LC508_11310).
  S-Adenosylmethioninamine + Putrescine <=> Spermidine. S-Adenosylmethioninamine + Putrescine <=> 5'-Methylthioadenosine + Spermidine (R01920, EC 2.5.1.16). Catalysed by spermidine synthase: speE (LC508_07725).
  sn-Glycerol 3-phosphate <=> Glycerone phosphate. sn-Glycerol 3-phosphate + NAD+ <=> Glycerone phosphate + NADH + H+ (R00842, EC 1.1.1.94). Catalysed by glycerol-3-phosphate dehydrogenase (NAD(P)+): LC508_02700.
  sn-Glycerol 3-phosphate <=> Glycerone phosphate. sn-Glycerol 3-phosphate + NADP+ <=> Glycerone phosphate + NADPH + H+ (R00844, EC 1.1.1.94). Catalysed by glycerol-3-phosphate dehydrogenase (NAD(P)+): LC508_02700.
  sn-Glycerol 3-phosphate <=> Glycerone phosphate. sn-Glycerol 3-phosphate + FAD <=> Glycerone phosphate + FADH2 (R00848, EC 1.1.5.3). Catalysed by glycerol-3-phosphate dehydrogenase: LC508_08425.
  sn-Glycerol 3-phosphate <=> 1-Acyl-sn-glycerol 3-phosphate. Acyl phosphate + sn-Glycerol 3-phosphate <=> 1-Acyl-sn-glycerol 3-phosphate + Orthophosphate (R12241, EC 2.3.1.275). Catalysed by acyl phosphate:glycerol-3-phosphate acyltransferase: plsY (LC508_02695).
  D-Ribulose 5-phosphate <=> D-Xylulose 5-phosphate (R01529, EC 5.1.3.1). Catalysed by ribulose-phosphate 3-epimerase: LC508_21020, rpe (LC508_27010).
  D-Fructose 6-phosphate <=> D-Fructose 1,6-bisphosphate. ATP + D-Fructose 6-phosphate <=> ADP + D-Fructose 1,6-bisphosphate (R00756, EC 2.7.1.11). Catalysed by 6-phosphofructokinase 1: pfkA (LC508_19020); ATP-dependent phosphofructokinase / diphosphate-dependent phosphofructokinase: LC508_07735, LC508_15470, LC508_16355, LC508_27780.
  D-Fructose 1,6-bisphosphate <=> Glycerone phosphate + D-Glyceraldehyde 3-phosphate (R01068, EC 4.1.2.13). Catalysed by fructose-bisphosphate aldolase, class I: LC508_06825; fructose-bisphosphate aldolase, class II: fba (LC508_07680), LC508_13150, fba (LC508_16350), LC508_24035.
  D-Glyceraldehyde 3-phosphate <=> Glycerone phosphate (R01015, EC 5.3.1.1). Catalysed by triosephosphate isomerase (TIM): tpiA (LC508_01010), LC508_21030.
  D-Glyceraldehyde 3-phosphate <=> 3-Phospho-D-glyceroyl phosphate. D-Glyceraldehyde 3-phosphate + Orthophosphate + NAD+ <=> 3-Phospho-D-glyceroyl phosphate + NADH + H+ (R01061, EC 1.2.1.12). Catalysed by glyceraldehyde 3-phosphate dehydrogenase (phosphorylating): gap (LC508_01000).
  D-Glyceraldehyde 3-phosphate + D-Fructose 6-phosphate <=> D-Erythrose 4-phosphate + D-Xylulose 5-phosphate. D-Fructose 6-phosphate + D-Glyceraldehyde 3-phosphate <=> D-Erythrose 4-phosphate + D-Xylulose 5-phosphate (R01067, EC 2.2.1.1). Catalysed by transketolase: LC508_10210, LC508_10215, LC508_15435, LC508_15440, LC508_16375, LC508_16380, LC508_21005, LC508_21010, LC508_25865, LC508_25870.
  D-Glyceraldehyde 3-phosphate + Sedoheptulose 7-phosphate <=> D-Xylulose 5-phosphate + D-Ribose 5-phosphate. Sedoheptulose 7-phosphate + D-Glyceraldehyde 3-phosphate <=> D-Ribose 5-phosphate + D-Xylulose 5-phosphate (R01641, EC 2.2.1.1). Catalysed by transketolase: LC508_10210, LC508_10215, LC508_15435, LC508_15440, LC508_16375, LC508_16380, LC508_21005, LC508_21010, LC508_25865, LC508_25870.
  D-Ribose 5-phosphate <=> 5-Phospho-alpha-D-ribose 1-diphosphate. ATP + D-Ribose 5-phosphate <=> AMP + 5-Phospho-alpha-D-ribose 1-diphosphate (R01049, EC 2.7.6.1). Catalysed by ribose-phosphate pyrophosphokinase: LC508_02680, LC508_15590.
  D-Ribose 5-phosphate <=> D-Ribulose 5-phosphate (R01056, EC 5.3.1.6). Catalysed by ribose 5-phosphate isomerase A: rpiA (LC508_24230); ribose 5-phosphate isomerase B: rpiB (LC508_11185), rpiB (LC508_16360).
  D-Glyceraldehyde 3-phosphate + Sedoheptulose 7-phosphate <=> D-Erythrose 4-phosphate + D-Fructose 6-phosphate. Sedoheptulose 7-phosphate + D-Glyceraldehyde 3-phosphate <=> D-Erythrose 4-phosphate + D-Fructose 6-phosphate (R08575, EC 2.2.1.2). Catalysed by transaldolase: fsa (LC508_15445).
  D-Fructose 6-phosphate <=> D-Fructose 1,6-bisphosphate. D-Fructose 1,6-bisphosphate + H2O <=> D-Fructose 6-phosphate + Orthophosphate (R00762, EC 3.1.3.11). Catalysed by fructose-1,6-bisphosphatase III: LC508_07235.
  D-Fructose 6-phosphate <=> D-Fructose 1,6-bisphosphate. Diphosphate + D-Fructose 6-phosphate <=> Orthophosphate + D-Fructose 1,6-bisphosphate (R00764, EC 2.7.1.90). Catalysed by ATP-dependent phosphofructokinase / diphosphate-dependent phosphofructokinase: LC508_07735, LC508_15470, LC508_16355, LC508_27780.
  L-2-Aminoadipate <=> 2-Oxoadipate. L-2-Aminoadipate + 2-Oxoglutarate <=> 2-Oxoadipate + L-Glutamate (R01939, EC 2.6.1.39). Catalysed by 2-aminoadipate transaminase: LC508_03875.
  Deacetylcephalosporin C <=> Cephalosporin C. Cephalosporin C + H2O <=> Deacetylcephalosporin C + Acetate (R03062, EC 3.1.1.41). Catalysed by cephalosporin-C deacetylase: LC508_11830, LC508_20840.
  Indole <=> L-Tryptophan. L-Serine + Indole <=> L-Tryptophan + H2O (R00674, EC 4.2.1.20). Catalysed by tryptophan synthase alpha chain: trpA; tryptophan synthase beta chain: trpB; tryptophan synthase beta chain: LC508_07610.
  meso-2,6-Diaminoheptanedioate <=> L-2-Amino-6-oxoheptanedioate. meso-2,6-Diaminoheptanedioate + NADP+ + H2O <=> L-2-Amino-6-oxoheptanedioate + Ammonia + NADPH + H+ (R02755, EC 1.4.1.16). Catalysed by diaminopimelate dehydrogenase: LC508_10895.
  L-Arginine <=> Agmatine. L-Arginine <=> Agmatine + CO2 (R00566, EC 4.1.1.19). Catalysed by arginine decarboxylase: LC508_07730, LC508_20870.
  Agmatine <=> Putrescine. Agmatine + H2O <=> Putrescine + Urea (R01157, EC 3.5.3.11). Catalysed by agmatinase: speB (LC508_07720), LC508_15030.
  Agmatine <=> N1-[(S)-3-amino-3-carboxypropyl]agmatine. N1-[(S)-3-amino-3-carboxypropyl]agmatine + NADP+ + H2O <=> Agmatine + L-Aspartate 4-semialdehyde + NADPH + H+ (R13291, EC 1.5.1.55). Catalysed by carboxyaminopropylagmatine dehydrogenase: LC508_07715.
  N1-[(S)-3-amino-3-carboxypropyl]agmatine <=> N1-(3-Aminopropyl)agmatine. N1-[(S)-3-amino-3-carboxypropyl]agmatine <=> N1-(3-Aminopropyl)agmatine + CO2 (R13284, EC 4.1.1.127). Catalysed by carboxyaminopropylagmatine decarboxylase: nspC (LC508_07710).
  Prephenate <=> 3-(4-Hydroxyphenyl)pyruvate. Prephenate + NAD+ <=> 3-(4-Hydroxyphenyl)pyruvate + CO2 + NADH + H+ (R01728, EC 1.3.1.12). Catalysed by prephenate dehydrogenase: LC508_05705.
  Isocitrate <=> Oxalosuccinate. Isocitrate + NADP+ <=> Oxalosuccinate + NADPH + H+ (R01899, EC 1.1.1.42). Catalysed by isocitrate dehydrogenase: LC508_05530.
  Oxalosuccinate <=> 2-Oxoglutarate. Oxalosuccinate <=> 2-Oxoglutarate + CO2 (R00268, EC 1.1.1.42). Catalysed by isocitrate dehydrogenase: LC508_05530.
  (S)-Malate <=> Fumarate. (S)-Malate <=> Fumarate + H2O (R01082, EC 4.2.1.2). Catalysed by fumarate hydratase subunit alpha: LC508_07895, LC508_15255; fumarate hydratase subunit beta: LC508_07890, LC508_15250.
  D-Glucose 1-phosphate <=> alpha-D-Glucose 6-phosphate (R00959, EC 5.4.2.2). Catalysed by phosphoglucomutase: LC508_11155; phosphomannomutase / phosphoglucomutase: LC508_06770.
  alpha-D-Glucose 6-phosphate <=> beta-D-Glucose 6-phosphate (R02739, EC 5.3.1.9). Catalysed by glucose-6-phosphate isomerase: LC508_19050, LC508_22150.
  beta-D-Glucose 6-phosphate <=> D-Glucono-1,5-lactone 6-phosphate. beta-D-Glucose 6-phosphate + NADP+ <=> D-Glucono-1,5-lactone 6-phosphate + NADPH + H+ (R02736, EC 1.1.1.363, 1.1.1.49). Catalysed by glucose-6-phosphate 1-dehydrogenase: zwf (LC508_24245).
  D-Glucono-1,5-lactone 6-phosphate <=> 6-Phospho-D-gluconate. D-Glucono-1,5-lactone 6-phosphate + H2O <=> 6-Phospho-D-gluconate (R02035, EC 3.1.1.31). Catalysed by 6-phosphogluconolactonase: LC508_10045, LC508_22275, LC508_24235.
  6-Phospho-D-gluconate <=> D-Ribulose 5-phosphate. 6-Phospho-D-gluconate + NADP+ <=> D-Ribulose 5-phosphate + CO2 + NADPH + H+ (R01528, EC 1.1.1.44). Catalysed by 6-phosphogluconate dehydrogenase: gndA (LC508_24240).
  6-Phospho-D-gluconate <=> D-Ribulose 5-phosphate. 6-Phospho-D-gluconate + NAD+ <=> D-Ribulose 5-phosphate + CO2 + NADH + H+ (R10221, EC 1.1.1.343). Catalysed by 6-phosphogluconate dehydrogenase: gndA.
  beta-D-Glucose 6-phosphate <=> D-Glucono-1,5-lactone 6-phosphate. beta-D-Glucose 6-phosphate + NAD+ <=> D-Glucono-1,5-lactone 6-phosphate + NADH + H+ (R10907, EC 1.1.1.363). Catalysed by glucose-6-phosphate 1-dehydrogenase: zwf.
  alpha-D-Glucose 6-phosphate <=> beta-D-Fructose 6-phosphate (R02740, EC 5.3.1.9). Catalysed by glucose-6-phosphate isomerase: LC508_19050, LC508_22150.
  alpha-D-Glucose 6-phosphate <=> D-Fructose 6-phosphate (R13199, EC 5.3.1.9). Catalysed by glucose-6-phosphate isomerase: LC508_19050, LC508_22150.
  D-Glucose 1-phosphate <=> D-Glucose 6-phosphate (R08639, EC 5.4.2.2). Catalysed by phosphoglucomutase: LC508_11155; phosphomannomutase / phosphoglucomutase: LC508_06770.
  D-Glucose 6-phosphate <=> D-Glucose. ATP + D-Glucose <=> ADP + D-Glucose 6-phosphate (R00299, EC 2.7.1.2). Catalysed by glucokinase: LC508_23775, LC508_24855, LC508_27640.
  D-Glucose 6-phosphate <=> D-Fructose 6-phosphate (R00771, EC 5.3.1.9). Catalysed by glucose-6-phosphate isomerase: LC508_19050, LC508_22150.
  1D-myo-Inositol 3-phosphate <=> myo-Inositol. 1D-myo-Inositol 3-phosphate + H2O <=> myo-Inositol + Orthophosphate (R01187, EC 3.1.3.25). Catalysed by myo-inositol-1(or 4)-monophosphatase: LC508_18220.
  myo-Inositol <=> 2,4,6/3,5-Pentahydroxycyclohexanone. myo-Inositol + NAD+ <=> 2,4,6/3,5-Pentahydroxycyclohexanone + NADH + H+ (R01183, EC 1.1.1.18). Catalysed by myo-inositol 2-dehydrogenase / D-chiro-inositol 1-dehydrogenase: LC508_09720, iolG (LC508_11730), LC508_13120, LC508_13135, LC508_20800, LC508_21520, LC508_23975, iolG (LC508_24015), LC508_25575.
  Starch <=> D-Glucose 1-phosphate. Starch + Orthophosphate <=> Amylose + D-Glucose 1-phosphate (R02111, EC 2.4.1.1). Catalysed by glycogen phosphorylase: LC508_20500; 4-alpha-glucanotransferase: malQ (LC508_08720), malQ (LC508_26445).
  alpha,alpha-Trehalose <=> D-Glucose. alpha,alpha-Trehalose + Orthophosphate <=> D-Glucose + beta-D-Glucose 1-phosphate (R02727, EC 2.4.1.64). Catalysed by alpha,alpha-trehalose phosphorylase: LC508_19405, LC508_20405.
  L-Homoserine <=> O-Succinyl-L-homoserine. Succinyl-CoA + L-Homoserine <=> CoA + O-Succinyl-L-homoserine (R01777, EC 2.3.1.46). Catalysed by homoserine O-succinyltransferase/O-acetyltransferase: metA (LC508_27390).
  L-Threonine <=> Glycine. L-Threonine <=> Glycine + Acetaldehyde (R00751, EC 4.1.2.48). Catalysed by threonine aldolase: LC508_21350.
  L-Threonine <=> 2-Oxobutanoate. L-Threonine <=> 2-Oxobutanoate + Ammonia (R00996, EC 4.3.1.19). Catalysed by threonine dehydratase: ilvA.
  Aminofructose 6-phosphate <=> Iminoerythrose 4-phosphate. Aminofructose 6-phosphate + D-Ribose 5-phosphate <=> Iminoerythrose 4-phosphate + Sedoheptulose 7-phosphate (R06590, EC 2.2.1.1). Catalysed by transketolase: LC508_10210, LC508_10215, LC508_15435, LC508_15440, LC508_16375, LC508_16380, LC508_21005, LC508_21010, LC508_25865, LC508_25870.
  AMP <=> ADP. ATP + AMP <=> 2 ADP (R00127, EC 2.7.4.3). Catalysed by adenylate kinase: LC508_14070.
  IMP <=> 1-(5'-Phosphoribosyl)-5-formamido-4-imidazolecarboxamide. IMP + H2O <=> 1-(5'-Phosphoribosyl)-5-formamido-4-imidazolecarboxamide (R01127, EC 3.5.4.10). Catalysed by phosphoribosylaminoimidazolecarboxamide formyltransferase / IMP cyclohydrolase: LC508_10955; IMP cyclohydrolase: LC508_10960.
  IMP <=> Xanthosine 5'-phosphate. IMP + NAD+ + H2O <=> Xanthosine 5'-phosphate + NADH + H+ (R01130, EC 1.1.1.205). Catalysed by IMP dehydrogenase: LC508_01325, guaB (LC508_13485).
  Xanthosine 5'-phosphate <=> Xanthine. Xanthosine 5'-phosphate + Diphosphate <=> Xanthine + 5-Phospho-alpha-D-ribose 1-diphosphate (R02142, EC 2.4.2.22, 2.4.2.8). Catalysed by hypoxanthine phosphoribosyltransferase: hpt (LC508_11115); xanthine phosphoribosyltransferase: LC508_10835.
  Xanthosine 5'-phosphate <=> Xanthosine. Xanthosine 5'-phosphate + H2O <=> Xanthosine + Orthophosphate (R02719, EC 3.1.3.5). Catalysed by 5'-nucleotidase / UDP-sugar diphosphatase: LC508_22980.
  Xanthosine <=> Xanthine. Xanthosine + Orthophosphate <=> Xanthine + alpha-D-Ribose 1-phosphate (R02297, EC 2.4.2.1). Catalysed by purine-nucleoside phosphorylase: LC508_24695.
  L-Asparagine <=> L-Aspartate. ATP + L-Aspartate + Ammonia <=> AMP + Diphosphate + L-Asparagine (R00483, EC 6.3.1.1). Catalysed by aspartate--ammonia ligase: asnA (LC508_14950).
  L-Asparagine <=> L-Aspartate. L-Asparagine + H2O <=> L-Aspartate + Ammonia (R00485, EC 3.5.1.1). Catalysed by L-asparaginase: LC508_16080.
  L-Asparagine <=> L-Aspartate. ATP + L-Aspartate + L-Glutamine + H2O <=> AMP + Diphosphate + L-Asparagine + L-Glutamate (R00578, EC 6.3.5.4). Catalysed by asparagine synthase (glutamine-hydrolysing): LC508_13010, asnB (LC508_25735).
  (S)-Lactate <=> Pyruvate. (S)-Lactate + NAD+ <=> Pyruvate + NADH + H+ (R00703, EC 1.1.1.27). Catalysed by L-lactate dehydrogenase: LC508_14185, LC508_15305.
  Ethanol <=> Acetaldehyde. Ethanol + NADP+ <=> Acetaldehyde + NADPH + H+ (R00746, EC 1.1.1.2). Catalysed by alcohol dehydrogenase (NADP+): LC508_15215.
  Ethanol <=> Acetaldehyde. Ethanol + NAD+ <=> Acetaldehyde + NADH + H+ (R00754, EC 1.1.1.1). Catalysed by acetaldehyde dehydrogenase / alcohol dehydrogenase: adhE (LC508_23200).
  5-Phosphoribosylamine <=> 5-Phospho-alpha-D-ribose 1-diphosphate. 5-Phosphoribosylamine + Diphosphate + L-Glutamate <=> L-Glutamine + 5-Phospho-alpha-D-ribose 1-diphosphate + H2O (R01072, EC 2.4.2.14). Catalysed by amidophosphoribosyltransferase: LC508_10880, purF (LC508_20205).
  L-Leucine <=> 4-Methyl-2-oxopentanoate. L-Leucine + 2-Oxoglutarate <=> 4-Methyl-2-oxopentanoate + L-Glutamate (R01090, EC 2.6.1.42). Catalysed by branched-chain amino acid aminotransferase: LC508_13315.
  Butanoyl-CoA <=> Crotonoyl-CoA. Butanoyl-CoA + NAD+ <=> Crotonoyl-CoA + NADH + H+ (R01171, EC 1.3.1.44). Catalysed by enoyl-[acyl-carrier protein] reductase / trans-2-enoyl-CoA reductase (NAD+): LC508_09255.
  alpha-D-Glucose <=> beta-D-Glucose (R01602, EC 5.1.3.3). Catalysed by aldose 1-epimerase: LC508_05900.
  beta-D-Glucose <=> beta-D-Glucose 6-phosphate. ATP + beta-D-Glucose <=> ADP + beta-D-Glucose 6-phosphate (R01600, EC 2.7.1.2). Catalysed by glucokinase: LC508_23775, LC508_24855, LC508_27640.
  alpha-D-Glucose <=> alpha-D-Glucose 6-phosphate. ATP + alpha-D-Glucose <=> ADP + alpha-D-Glucose 6-phosphate (R01786, EC 2.7.1.2). Catalysed by glucokinase: LC508_23775, LC508_24855, LC508_27640.
  N-Acetylornithine <=> N-Acetyl-L-glutamate 5-semialdehyde. N-Acetylornithine + 2-Oxoglutarate <=> N-Acetyl-L-glutamate 5-semialdehyde + L-Glutamate (R02283, EC 2.6.1.11). Catalysed by acetylornithine/N-succinyldiaminopimelate aminotransferase: LC508_11295.
  Prunasin <=> Mandelonitrile. Prunasin + H2O <=> Mandelonitrile + D-Glucose (R02558, EC 3.2.1.21). Catalysed by beta-glucosidase: LC508_06955, LC508_09385, LC508_09390, LC508_12565, LC508_12580, bglX, LC508_18010, LC508_19530, LC508_20860, LC508_22265, LC508_23110, LC508_26465, LC508_27595; beta-glucosidase: LC508_17060, LC508_22735.
  Prunasin <=> Amygdalin. Prunasin + D-Glucose <=> Amygdalin + H2O (R02985, EC 3.2.1.21). Catalysed by beta-glucosidase: LC508_06955, LC508_09385, LC508_09390, LC508_12565, LC508_12580, bglX, LC508_18010, LC508_19530, LC508_20860, LC508_22265, LC508_23110, LC508_26465, LC508_27595; beta-glucosidase: LC508_17060, LC508_22735.
  5-Phosphoribosylamine <=> 5'-Phosphoribosylglycinamide. ATP + 5-Phosphoribosylamine + Glycine <=> ADP + Orthophosphate + 5'-Phosphoribosylglycinamide (R04144, EC 6.3.4.13). Catalysed by phosphoribosylamine---glycine ligase: purD (LC508_08615).
  5'-Phosphoribosylglycinamide <=> 5'-Phosphoribosyl-N-formylglycinamide. 10-Formyltetrahydrofolate + 5'-Phosphoribosylglycinamide <=> Tetrahydrofolate + 5'-Phosphoribosyl-N-formylglycinamide (R04325, EC 2.1.2.2). Catalysed by phosphoribosylglycinamide formyltransferase 1: purN (LC508_08620).
  5'-Phosphoribosyl-N-formylglycinamide <=> 2-(Formamido)-N1-(5'-phosphoribosyl)acetamidine. ATP + 5'-Phosphoribosyl-N-formylglycinamide + L-Glutamine + H2O <=> ADP + Orthophosphate + 2-(Formamido)-N1-(5'-phosphoribosyl)acetamidine + L-Glutamate (R04463, EC 6.3.5.3). Catalysed by phosphoribosylformylglycinamidine synthase: LC508_10750.
  2-(Formamido)-N1-(5'-phosphoribosyl)acetamidine <=> Aminoimidazole ribotide. ATP + 2-(Formamido)-N1-(5'-phosphoribosyl)acetamidine <=> ADP + Orthophosphate + Aminoimidazole ribotide (R04208, EC 6.3.3.1). Catalysed by phosphoribosylformylglycinamidine cyclo-ligase: purM (LC508_08625), purM (LC508_24655).
  5-Carboxyamino-1-(5-phospho-D-ribosyl)imidazole <=> 1-(5-Phospho-D-ribosyl)-5-amino-4-imidazolecarboxylate (R07405, EC 5.4.99.18). Catalysed by 5-(carboxyamino)imidazole ribonucleotide mutase: purE (LC508_08630).
  1-(5-Phospho-D-ribosyl)-5-amino-4-imidazolecarboxylate <=> 1-(5'-Phosphoribosyl)-5-amino-4-(N-succinocarboxamide)-imidazole. ATP + 1-(5-Phospho-D-ribosyl)-5-amino-4-imidazolecarboxylate + L-Aspartate <=> ADP + Orthophosphate + 1-(5'-Phosphoribosyl)-5-amino-4-(N-succinocarboxamide)-imidazole (R04591, EC 6.3.2.6). Catalysed by phosphoribosylaminoimidazole-succinocarboxamide synthase: LC508_13240.
  1-(5'-Phosphoribosyl)-5-amino-4-(N-succinocarboxamide)-imidazole <=> 1-(5'-Phosphoribosyl)-5-amino-4-imidazolecarboxamide. 1-(5'-Phosphoribosyl)-5-amino-4-(N-succinocarboxamide)-imidazole <=> Fumarate + 1-(5'-Phosphoribosyl)-5-amino-4-imidazolecarboxamide (R04559, EC 4.3.2.2). Catalysed by adenylosuccinate lyase: purB (LC508_13235).
  1-(5'-Phosphoribosyl)-5-amino-4-imidazolecarboxamide <=> 1-(5'-Phosphoribosyl)-5-formamido-4-imidazolecarboxamide. 10-Formyltetrahydrofolate + 1-(5'-Phosphoribosyl)-5-amino-4-imidazolecarboxamide <=> Tetrahydrofolate + 1-(5'-Phosphoribosyl)-5-formamido-4-imidazolecarboxamide (R04560, EC 2.1.2.3). Catalysed by phosphoribosylaminoimidazolecarboxamide formyltransferase / IMP cyclohydrolase: LC508_10955.
  D-Fructose <=> D-Fructose 6-phosphate. ATP + D-Fructose <=> ADP + D-Fructose 6-phosphate (R00760, EC 2.7.1.4). Catalysed by fructokinase: LC508_23710.
  Sucrose <=> D-Fructose. Sucrose + H2O <=> D-Fructose + D-Glucose (R00801, EC 3.2.1.20, 3.2.1.26). Catalysed by alpha-glucosidase: LC508_11105, LC508_14715, LC508_26450; beta-fructofuranosidase: LC508_12695, LC508_25255, LC508_27745.

## Other genes on the map
  ppdK (LC508_27830): pyruvate, phosphate dikinase [K01006; EC 2.7.9.1]
  plsX (LC508_02290): phosphate acyltransferase PlsX [K03621; EC 2.3.1.274]

## Modules complete in this genome
  Lysine biosynthesis, DAP aminotransferase pathway, aspartate => lysine (M00527)
  Valine/isoleucine biosynthesis, pyruvate => valine / 2-oxobutanoate => isoleucine (M00019)
  Cysteine biosynthesis, serine => cysteine (M00021)
  Tryptophan biosynthesis, chorismate => tryptophan (M00023)
  C10-C20 isoprenoid biosynthesis, bacteria (M00364)
  Histidine biosynthesis, PRPP => histidine (M00026)
  C5 isoprenoid biosynthesis, non-mevalonate pathway (M00096)
  Leucine biosynthesis, 2-oxoisovalerate => 2-oxoisocaproate (M00432)
  dTDP-L-Rha biosynthesis, Glc-1P => dTDP-L-Rha (M00793)

## Related pathways
  Glycolysis / Gluconeogenesis; Citrate cycle (TCA cycle); Pentose phosphate pathway; Ascorbate and aldarate metabolism; Arginine biosynthesis; Purine metabolism; Alanine, aspartate and glutamate metabolism; Glycine, serine and threonine metabolism; Monobactam biosynthesis; Cysteine and methionine metabolism; Valine, leucine and isoleucine degradation; Valine, leucine and isoleucine biosynthesis; Lysine biosynthesis; Penicillin and cephalosporin biosynthesis; Carbapenem biosynthesis; Histidine metabolism; Tryptophan metabolism; Phenylalanine, tyrosine and tryptophan biosynthesis; Novobiocin biosynthesis; Phosphonate and phosphinate metabolism; Cyanoamino acid metabolism; Starch and sucrose metabolism; Streptomycin biosynthesis; Polyketide sugar unit biosynthesis; Acarbose and validamycin biosynthesis; Glycerophospholipid metabolism; Glyoxylate and dicarboxylate metabolism; Butanoate metabolism; Riboflavin metabolism; Pantothenate and CoA biosynthesis; Porphyrin metabolism; Terpenoid backbone biosynthesis; Biosynthesis of various plant secondary metabolites
